Lactobacillus delbrueckii subsp. bulgaricus ATCC BAA-365 (Tjmoutinho/Lactobacillus): Reactions with no subsystem (part 1 of 2)
Organism: Lactobacillus delbrueckii subsp. bulgaricus
262 reactions and 184 genes.

1. N-Acyl-L-aspartate amidohydrolase, EC 3.5.1.15
   H2O + N-Acyl-L-aspartate <-> L-Aspartate + Carboxylic acid  (cytosol)
   Genes: 321956_._7_._peg_._283

2. aminopeptidase, EC 3.4.13.18
   H2O + gly-asp-L <-> Glycine + L-Aspartate  (cytosol)
   Genes: 321956_._7_._peg_._493 or 321956_._7_._peg_._1301

3. Gly-Phe aminopeptidase, EC 3.4.11.2
   H2O + Gly-Phe <-> Glycine + L-Phenylalanine  (cytosol)
   Genes: 321956_._7_._peg_._493 or 321956_._7_._peg_._1301

4. aminopeptidase, EC 3.4.13.18
   H2O + L-alanylglycine <-> Glycine + L-Alanine  (cytosol)
   Genes: 321956_._7_._peg_._493 or 321956_._7_._peg_._1301

5. Gly-Try aminopeptidase, EC 3.4.11.2
   H2O + Gly-Tyr <-> Glycine + L-Tyrosine  (cytosol)
   Genes: 321956_._7_._peg_._493 or 321956_._7_._peg_._1301

6. aminopeptidase, EC 3.4.13.18
   H2O + Gly-Gln <-> Glycine + L-Glutamine  (cytosol)
   Genes: 321956_._7_._peg_._493 or 321956_._7_._peg_._1301

7. Gly-Cys aminopeptidase, EC 3.4.11.2
   H2O + Gly-Cys <-> Glycine + L-Cysteine  (cytosol)
   Genes: 321956_._7_._peg_._493 or 321956_._7_._peg_._1301

8. methionyl aminopeptidase
   H2O + gly-glu-L <-> L-Glutamate + Glycine  (cytosol)
   Genes: 321956_._7_._peg_._493 or 321956_._7_._peg_._1301

9. 10-Formyltetrahydrofolate:L-glutamate ligase (ADP-forming), EC 6.3.2.12, 6.3.2.17
   ATP + L-Glutamate + 10-Formyltetrahydrofolate -> ADP + Phosphate + H+ + 10-Formyl-THF-L-glutamate  (cytosol)
   Genes: (321956_._7_._peg_._210 or 321956_._7_._peg_._661) and (321956_._7_._peg_._210 or 321956_._7_._peg_._661)

10. methionyl aminopeptidase
   H2O + ala-L-glu-L <-> L-Glutamate + L-Alanine  (cytosol)
   Genes: 321956_._7_._peg_._493 or 321956_._7_._peg_._1301

11. ATP:L-glutamate 1-phosphotransferase, EC 2.7.2.13
   ATP + L-Glutamate + H+ <-> ADP + L-Glutamyl 1-phosphate  (cytosol)
   Genes: 321956_._7_._peg_._567

12. GramPositiveBiomass auto biomass
   41.2914 ATP + 0.00793966 NAD + 0.00793966 NADP + 0.00793966 CoA + 0.00793966 FAD + 0.00793966 Pyridoxal phosphate + 0.00793966 S-Adenosyl-L-methionine + 0.261005 L-Glutamate + 0.00793966 Heme + 0.00793966 Mn2+ + 0.409331 Glycine + 0.00793966 Zn2+ + 0.267561 L-Alanine + 0.0424026 GTP + 0.323695 L-Lysine + 0.148326 L-Aspartate + 0.00793966 GSH + 0.00793966 Sulfate + 0.193398 L-Arginine + 0.0261242 CTP + 0.261005 L-Glutamine + 0.216753 L-Serine + 0.00793966 TPP + 0.00793966 Cu2+ + 0.113498 L-Methionine + 0.0282247 UTP + 0.00793966 Ca2+ + 0.0544956 L-Tryptophan + 0.176189 L-Phenylalanine + 41.257 H+ + 0.11104 L-Tyrosine + 0.056954 L-Cysteine + 0.00793966 Tetrahydrofolate + 0.00793966 Cl- + 0.34746 L-Leucine + 0.0135174 dATP + 0.00793966 Putrescine + 0.0819482 L-Histidine + 0.161028 L-Proline + 0.148326 L-Asparagine + 0.00793966 Co2+ + 0.307716 L-Valine + 0.186842 L-Threonine + 0.00793966 Calomide + 0.00793966 10-Formyltetrahydrofolate + 0.00793966 K+ + 0.00793966 Riboflavin + 0.0133561 dGTP + 0.00793966 Mg + 0.00793966 Spermidine + 0.270429 L-Isoleucine + 0.00793966 5-Methyltetrahydrofolate + 0.0133561 dCTP + 0.0135174 TTP + 0.00793966 Siroheme + 0.00180606 Bactoprenyl diphosphate + 0.00793966 Fe2+ + 0.00793966 fe3 + 0.00180606 tcam + 0.00793966 ACP + 0.00793966 2-Demethylmenaquinone 8 + 0.00793966 Menaquinone 8 + 0.00858713 phosphatidylethanolamine dioctadecanoyl + 0.00858713 Phosphatidylglycerol dioctadecanoyl + 0.00793966 Ubiquinone-8 + 0.00180606 Peptidoglycan polymer (n subunits) + 0.00180606 glycerol teichoic acid (n=45), linked, unsubstituted + 0.00180606 glycerol teichoic acid (n=45), linked, D-ala substituted + 0.00180606 glycerol teichoic acid (n=45), linked, glucose substituted + 0.00858713 Diisoheptadecanoylphosphatidylethanolamine + 0.00858713 Dianteisoheptadecanoylphosphatidylethanolamine + 0.00858713 Diisoheptadecanoylphosphatidylglycerol + 0.00858713 Dianteisoheptadecanoylphosphatidylglycerol + 0.00180606 Stearoyllipoteichoic acid (n=24), linked, unsubstituted + 0.00180606 Isoheptadecanoyllipoteichoic acid (n=24), linked, unsubstituted + 0.00180606 Anteisoheptadecanoyllipoteichoic acid (n=24), linked, unsubstituted + 0.00180606 Stearoyllipoteichoic acid (n=24), linked, glucose substituted + 0.00180606 Isoheptadecanoyllipoteichoic acid (n=24), linked, glucose substituted + 0.00180606 Anteisoheptadecanoyllipoteichoic acid (n=24), linked, glucose substituted + 0.00180606 Stearoyllipoteichoic acid (n=24), linked, N-acetyl-D-glucosamine + 0.00180606 Isoheptadecanoyllipoteichoic acid (n=24), linked, N-acetyl-D-glucosamine + 0.00180606 Anteisoheptadecanoyllipoteichoic acid (n=24), linked, N-acetyl-D-glucosamine + 0.00180606 Stearoyllipoteichoic acid (n=24), linked, D-alanine substituted + 0.00180606 Isoheptadecanoyllipoteichoic acid (n=24), linked, D-alanine substituted + 0.00180606 Anteisoheptadecanoyllipoteichoic acid (n=24), linked, D-alanine substituted + 0.00858713 Stearoylcardiolipin (B. subtilis) + 0.00858713 Isoheptadecanoylcardiolipin (B. subtilis) + 0.00858713 Anteisoheptadecanoylcardiolipin (B. subtilis) + Protein biosynthesis + DNA replication + RNA transcription -> 45.354 H2O + 41.257 ADP + 41.2491 Phosphate + 0.184893 PPi + 0.00793966 Dimethylbenzimidazole + 0.00793966 Cobinamide + Biomass + 0.00793966 apo-ACP + 0.00722423 Peptidoglycan polymer (n-1 subunits)  (cytosol)

13. Peptidoglycan subunit synthesis
   Undecaprenyl-diphospho-N-acetylmuramoyl--N-acetylglucosamine-L-ala-D-glu-meso-2-6-diaminopimeloyl-D-ala-D-ala + Peptidoglycan polymer (n-1 subunits) <-> Bactoprenyl diphosphate + Peptidoglycan polymer (n subunits)  (cytosol)
   Genes: 321956_._7_._peg_._1410 or 321956_._7_._peg_._897

14. Teichoic acid (glucose substituted) export, EC 3.6.3.40
   Prenol-45n teichoic acid-glucose substituted + Peptidoglycan polymer (n-1 subunits) -> H+ + Undecaprenylphosphate + glycerol teichoic acid (n=45), linked, glucose substituted  (cytosol)

15. Teichoic acid (D-alanine substituted) export, EC 3.6.3.40
   Prenol-45n teichoic acid-alanine substituted + Peptidoglycan polymer (n-1 subunits) -> H+ + Undecaprenylphosphate + glycerol teichoic acid (n=45), linked, D-ala substituted  (cytosol)

16. Teichoic acid (unsubstituted) export, EC 3.6.3.40
   Prenol-45n teichoic acid + Peptidoglycan polymer (n-1 subunits) -> H+ + Undecaprenylphosphate + glycerol teichoic acid (n=45), linked, unsubstituted  (cytosol)

17. methionyl aminopeptidase
   H2O + ala-L-Thr-L <-> L-Alanine + L-Threonine  (cytosol)
   Genes: 321956_._7_._peg_._493 or 321956_._7_._peg_._1301

18. aminopeptidase, EC 3.4.13.18
   H2O + Ala-Gln <-> L-Alanine + L-Glutamine  (cytosol)
   Genes: 321956_._7_._peg_._493 or 321956_._7_._peg_._1301

19. aminopeptidase, EC 3.4.13.18
   H2O + ala-L-asp-L <-> L-Alanine + L-Aspartate  (cytosol)
   Genes: 321956_._7_._peg_._493 or 321956_._7_._peg_._1301

20. aminopeptidase, EC 3.4.13.18
   H2O + Ala-His <-> L-Alanine + L-Histidine  (cytosol)
   Genes: 321956_._7_._peg_._493 or 321956_._7_._peg_._1301

21. methionyl aminopeptidase
   H2O + H+ + met-L-ala-L <-> L-Alanine + L-Methionine  (cytosol)
   Genes: 321956_._7_._peg_._493 or 321956_._7_._peg_._1301

22. aminopeptidase, EC 3.4.13.18
   H2O + Gly-Met <-> Glycine + L-Methionine  (cytosol)
   Genes: 321956_._7_._peg_._493 or 321956_._7_._peg_._1301

23. Gly-Leu aminopeptidase, EC 3.4.11.2
   H2O + Gly-Leu <-> Glycine + L-Leucine  (cytosol)
   Genes: 321956_._7_._peg_._493 or 321956_._7_._peg_._1301

24. Glycodeoxycholate amidohydrolase, EC 3.5.1.24
   H2O + Glycodeoxycholate <-> Glycine + Deoxycholate  (cytosol)
   Genes: 321956_._7_._peg_._198 or 321956_._7_._peg_._199 or 321956_._7_._peg_._409

25. methionyl aminopeptidase
   H2O + gly-asn-L <-> Glycine + L-Asparagine  (cytosol)
   Genes: 321956_._7_._peg_._493 or 321956_._7_._peg_._1301

26. Taurodeoxycholate amidohydrolase, EC 3.5.1.24
   H2O + Taurodeoxycholate <-> Taurine + Deoxycholate  (cytosol)
   Genes: 321956_._7_._peg_._198 or 321956_._7_._peg_._199 or 321956_._7_._peg_._409

27. thiazole phosphate synthesis
   ATP + L-Tyrosine + L-Cysteine + 1-deoxy-D-xylulose5-phosphate -> H2O + CO2 + PPi + AMP + L-Alanine + 2 H+ + 4-Methyl-5--2-phosphoethyl-thiazole + 4-Hydroxy-benzylalcohol  (cytosol)
   Genes: 321956_._7_._peg_._687

28. O-Succinyl-L-homoserine succinate-lyase (adding cysteine), EC 2.5.1.48
   Succinate + H+ + Cystathionine <-> L-Cysteine + O-Succinyl-L-homoserine  (cytosol)
   Genes: 321956_._7_._peg_._1305

29. O-Acylcarnitine acylhydrolase, EC 3.1.1.28
   H2O + O-Acylcarnitine <-> Carboxylic acid + H+ + Carnitine  (cytosol)
   Genes: 321956_._7_._peg_._522

30. isohexadecanoyl-lipoteichoic acid synthesis (n=24), linked, unsubstituted, EC 2.7.8.12
   24 CDPglycerol + Diglucosyl-1,2 diisohexadecanoylglycerol <-> 24 CMP + 24 H+ + Isohexadecanoyllipoteichoic acid (n=24), linked, unsubstituted  (cytosol)
   Genes: 321956_._7_._peg_._398

31. isohexadecanoyl-lipoteichoic acid synthesis (n=24), unlinked, D-alanine substituted
   24 ATP + 24 D-Alanine + Isohexadecanoyllipoteichoic acid (n=24), linked, unsubstituted -> 24 PPi + 24 AMP + 48 H+ + Isohexadecanoyllipoteichoic acid (n=24), linked, D-alanine substituted  (cytosol)
   Genes: 321956_._7_._peg_._1887

32. isohexadecanoyl-lipoteichoic acid synthesis (n=24), linked, glucose substituted, EC 2.4.1.52
   24 UDP-glucose + Isohexadecanoyllipoteichoic acid (n=24), linked, unsubstituted <-> 24 UDP + Isohexadecanoyllipoteichoic acid (n=24), linked, glucose substituted  (cytosol)
   Genes: 321956_._7_._peg_._401

33. [Acyl-carrier-protein] acetyltransferase
   CoA + Myristoyl-ACP <-> Myristoyl-CoA + ACP  (cytosol)
   Genes: 321956_._7_._peg_._813

34. stearyl-ACP:[acyl-carrier-protein] transferase, EC 2.3.1.3
   CoA + H+ + Octodecanoyl-ACP <-> strcoa + ACP  (cytosol)
   Genes: 321956_._7_._peg_._813

35. 13-methyl-tetra-decanoyl-ACP:[acyl-carrier-protein] transferase, EC 2.3.1.0
   CoA + 2 H+ + 13-methyl-tetra-decanoyl-ACP <-> fa3coa + ACP  (cytosol)
   Genes: 321956_._7_._peg_._813

36. 2-methylbutanoyl-CoA:[acyl-carrier-protein] transferase, EC 2.3.1.0
   2-Methylbutyryl-CoA + ACP <-> CoA + H+ + 2-methylbutyryl-ACP  (cytosol)
   Genes: 321956_._7_._peg_._813

37. 4-methyl-3-oxo-hexanoyl-ACP:malonyl-[acyl-carrier-protein] C-acyltransferase (decarboxylating), EC 2.3.1.0
   Malonyl-acyl-carrierprotein- + 2-methylbutyryl-ACP -> CO2 + ACP + 4-methyl-3-oxo-hexanoyl-ACP  (cytosol)
   Genes: 321956_._7_._peg_._811 and 321956_._7_._peg_._815

38. 2-methylpropionyl-CoA:[acyl-carrier-protein] transferase, EC 2.3.1.0
   Isobutyryl-CoA + ACP <-> CoA + H+ + isobutyryl-ACP  (cytosol)
   Genes: 321956_._7_._peg_._813

39. 2-methylpropionyl-ACP:malonyl-[acyl-carrier-protein] C-acyltransferase (decarboxylating), EC 2.3.1.0
   Malonyl-acyl-carrierprotein- + isobutyryl-ACP -> CO2 + ACP + 4-methyl-3-oxo-pentanoyl-ACP  (cytosol)
   Genes: 321956_._7_._peg_._811 and 321956_._7_._peg_._815

40. 14-methyl-hexa-decanoyl-ACP:[acyl-carrier-protein] transferase, EC 2.3.1.0
   CoA + 2 H+ + 14-methyl-hexa-decanoyl-ACP <-> fa12coa + ACP  (cytosol)
   Genes: 321956_._7_._peg_._813

41. anteisoheptadecanoyl-1-acylglycerol-3-phosphate O-acyltransferase, EC 2.3.1.51
   fa12coa + 1-anteisoheptadecanoyl-sn-glycerol 3-phosphate -> CoA + H+ + 1,2-dianteisoheptadecanoyl-sn-glycerol 3-phosphate  (cytosol)

42. anteisoheptadecanoyl-phosphatidate cytidylyltransferase, EC 2.7.7.41
   CTP + 1,2-dianteisoheptadecanoyl-sn-glycerol 3-phosphate <-> PPi + H+ + CDP-1,2-dianteisoheptadecanoylglycerol  (cytosol)
   Genes: 321956_._7_._peg_._1219

43. anteisoheptadecanoyl-CDPdiacylglycerol:sn-glycerol-3-phosphate 3-phosphatidyltransferase, EC 2.7.8.5
   Glycerol-3-phosphate + CDP-1,2-dianteisoheptadecanoylglycerol <-> CMP + Dianteisoheptadecanoylphosphatidylglycerophosphate  (cytosol)
   Genes: 321956_._7_._peg_._532

44. anteisoheptadecanoyl-Phosphatidylglycerophosphate phosphohydrolase, EC 3.1.3.27
   H2O + Dianteisoheptadecanoylphosphatidylglycerophosphate -> Phosphate + H+ + Dianteisoheptadecanoylphosphatidylglycerol  (cytosol)

45. anteisoheptadecanoyl-cardiolipin synthase
   2 Dianteisoheptadecanoylphosphatidylglycerol -> Glycerol + Anteisoheptadecanoylcardiolipin (B. subtilis)  (cytosol)

46. Glycerophosphodiester phosphodiesterase (Glycerophosphoglycerol), EC 3.1.4.46
   H2O + Glycerophosphoglycerol <-> H+ + Glycerol-3-phosphate + Glycerol  (cytosol)
   Genes: 321956_._7_._peg_._1708 or 321956_._7_._peg_._1710

47. isopentadecanoyl-CDPdiacylglycerol:sn-glycerol-3-phosphate 3-phosphatidyltransferase, EC 2.7.8.5
   Glycerol-3-phosphate + CDP-1,2-diisopentadecanoylglycerol <-> CMP + Diisopentadecanoylphosphatidylglycerophosphate  (cytosol)
   Genes: 321956_._7_._peg_._532

48. anteisopentadecanoyl-CDPdiacylglycerol:sn-glycerol-3-phosphate 3-phosphatidyltransferase, EC 2.7.8.5
   Glycerol-3-phosphate + CDP-1,2-dianteisopentadecanoylglycerol <-> CMP + Dianteisopentadecanoylphosphatidylglycerophosphate  (cytosol)
   Genes: 321956_._7_._peg_._532

49. Phosphatidylglycerol synthase (n-C16:0), EC 2.7.8.5
   Glycerol-3-phosphate + CDP-1,2-dihexadecanoylglycerol <-> CMP + Phosphatidylglycerophosphate dihexadecanoyl  (cytosol)
   Genes: 321956_._7_._peg_._532

50. Phosphatidylglycerol synthase (n-C18:1), EC 2.7.8.5
   Glycerol-3-phosphate + CDP-1,2-dioctadec-11-enoylglycerol <-> CMP + Phosphatidylglycerophosphate dioctadec-11-enoyl  (cytosol)
   Genes: 321956_._7_._peg_._532

51. isohexadecanoyl-CDPdiacylglycerol:sn-glycerol-3-phosphate 3-phosphatidyltransferase, EC 2.7.8.5
   Glycerol-3-phosphate + CDP-1,2-diisohexadecanoylglycerol <-> CMP + Diisohexadecanoylphosphatidylglycerophosphate  (cytosol)
   Genes: 321956_._7_._peg_._532

52. Phosphatidylglycerol synthase (n-C18:0), EC 2.7.8.5
   Glycerol-3-phosphate + CDP-1,2-dioctadecanoylglycerol <-> CMP + Phosphatidylglycerophosphate dioctadecanoyl  (cytosol)
   Genes: 321956_._7_._peg_._532

53. Phosphatidylglycerol synthase (n-C14:1), EC 2.7.8.5
   Glycerol-3-phosphate + CDP-1,2-ditetradec-7-enoylglycerol <-> CMP + Phosphatidylglycerophosphate ditetradec-7-enoyl  (cytosol)
   Genes: 321956_._7_._peg_._532

54. Phosphatidylglycerol synthase (n-C14:0), EC 2.7.8.5
   Glycerol-3-phosphate + CDP-1,2-ditetradecanoylglycerol <-> CMP + Phosphatidylglycerophosphate ditetradecanoyl  (cytosol)
   Genes: 321956_._7_._peg_._532

55. isoheptadecanoyl-CDPdiacylglycerol:sn-glycerol-3-phosphate 3-phosphatidyltransferase, EC 2.7.8.5
   Glycerol-3-phosphate + CDP-1,2-diisoheptadecanoylglycerol <-> CMP + Diisoheptadecanoylphosphatidylglycerophosphate  (cytosol)
   Genes: 321956_._7_._peg_._532

56. isoheptadecanoyl-Phosphatidylglycerophosphate phosphohydrolase, EC 3.1.3.27
   H2O + Diisoheptadecanoylphosphatidylglycerophosphate -> Phosphate + H+ + Diisoheptadecanoylphosphatidylglycerol  (cytosol)

57. isoheptadecanoyl-cardiolipin synthase
   2 Diisoheptadecanoylphosphatidylglycerol -> Glycerol + Isoheptadecanoylcardiolipin (B. subtilis)  (cytosol)

58. isotetradecanoyl-CDPdiacylglycerol:sn-glycerol-3-phosphate 3-phosphatidyltransferase, EC 2.7.8.5
   Glycerol-3-phosphate + CDP-1,2-diisotetradecanoylglycerol <-> CMP + Diisotetradecanoylphosphatidylglycerophosphate  (cytosol)
   Genes: 321956_._7_._peg_._532

59. Phosphatidylglycerol synthase (n-C12:0), EC 2.7.8.5
   Glycerol-3-phosphate + CDP-1,2-didodecanoylglycerol <-> CMP + Phosphatidylglycerophosphate didodecanoyl  (cytosol)
   Genes: 321956_._7_._peg_._532

60. Phosphatidylglycerol synthase (n-C16:1), EC 2.7.8.5
   Glycerol-3-phosphate + CDP-1,2-dihexadec-9-enoylglycerol <-> CMP + Phosphatidylglycerophosphate dihexadec-9-enoyl  (cytosol)
   Genes: 321956_._7_._peg_._532

61. anteisoheptadecanoyl-glycerol-3-phosphate O-acyltransferase, EC 2.3.1.15
   Glycerol-3-phosphate + fa12coa -> CoA + 1-anteisoheptadecanoyl-sn-glycerol 3-phosphate  (cytosol)

62. Lysophospholipase L2 (2-acylglycerophosphotidate, n-C18:0), EC 3.1.1.5
   2 H+ + Glycerol-3-phosphate + ocdca -> H2O + 2-octadecanoyl-sn-glycerol 3-phosphate  (cytosol)

63. Phospholipase A1 (phosphatidate, n-C18:0) (periplasm), EC 3.1.1.32
   H+ + ocdca + 2-octadecanoyl-sn-glycerol 3-phosphate -> H2O + 1,2-dioctadecanoyl-sn-glycerol 3-phosphate  (cytosol)

64. CDP-diacylglycerol synthetase (n-C18:0), EC 2.7.7.41
   CTP + 1,2-dioctadecanoyl-sn-glycerol 3-phosphate <-> PPi + H+ + CDP-1,2-dioctadecanoylglycerol  (cytosol)
   Genes: 321956_._7_._peg_._1219

65. Phosphatidate phosphatase (n-C18:0), EC 3.1.3.4
   H2O + 1,2-dioctadecanoyl-sn-glycerol 3-phosphate -> Phosphate + H+ + 1,2-Diacyl-sn-glycerol dioctadecanoyl  (cytosol)

66. stearoyl-UDP-glucosyltransferase (monoglucosyl)
   UDP-glucose + 1,2-Diacyl-sn-glycerol dioctadecanoyl -> UDP + Monoglucosyl-1,2 distearoylglycerol  (cytosol)

67. stearoyl-UDP-glucosyltransferase (diglucosyl)
   UDP-glucose + Monoglucosyl-1,2 distearoylglycerol -> UDP + Diglucosyl-1,2 distearoylglycerol  (cytosol)

68. stearoyl-lipoteichoic acid synthesis (n=24), linked, unsubstituted, EC 2.7.8.12
   24 CDPglycerol + Diglucosyl-1,2 distearoylglycerol <-> 24 CMP + 24 H+ + Stearoyllipoteichoic acid (n=24), linked, unsubstituted  (cytosol)
   Genes: 321956_._7_._peg_._398

69. stearoyl-lipoteichoic acid synthesis (n=24), linked, glucose substituted, EC 2.4.1.52
   24 UDP-glucose + Stearoyllipoteichoic acid (n=24), linked, unsubstituted <-> 24 UDP + Stearoyllipoteichoic acid (n=24), linked, glucose substituted  (cytosol)
   Genes: 321956_._7_._peg_._401

70. stearoyl-lipoteichoic acid synthesis (n=24), unlinked, D-alanine substituted
   24 ATP + 24 D-Alanine + Stearoyllipoteichoic acid (n=24), linked, unsubstituted -> 24 PPi + 24 AMP + 48 H+ + Stearoyllipoteichoic acid (n=24), linked, D-alanine substituted  (cytosol)
   Genes: 321956_._7_._peg_._1887

71. stearoyl-lipoteichoic acid synthesis (n=24), linked, N-acetylglucosamine substituted, EC 2.7.8.-
   24 UDP-N-acetylglucosamine + Stearoyllipoteichoic acid (n=24), linked, unsubstituted -> 24 UDP + Stearoyllipoteichoic acid (n=24), linked, N-acetyl-D-glucosamine  (cytosol)

72. isoheptadecanoyl-glycerol-3-phosphate O-acyltransferase, EC 2.3.1.15
   Glycerol-3-phosphate + fa11coa -> CoA + 1-isoheptadecanoyl-sn-glycerol 3-phosphate  (cytosol)

73. isoheptadecanoyl-1-acylglycerol-3-phosphate O-acyltransferase, EC 2.3.1.51
   fa11coa + 1-isoheptadecanoyl-sn-glycerol 3-phosphate -> CoA + H+ + 1,2-diisoheptadecanoyl-sn-glycerol 3-phosphate  (cytosol)

74. isoheptadecanoyl-phosphatidate cytidylyltransferase, EC 2.7.7.41
   CTP + 1,2-diisoheptadecanoyl-sn-glycerol 3-phosphate <-> PPi + H+ + CDP-1,2-diisoheptadecanoylglycerol  (cytosol)
   Genes: 321956_._7_._peg_._1219

75. isoheptadecanoyl-CDPdiacylglycerol-serine O-phosphatidyltransferase, EC 2.7.8.8
   L-Serine + CDP-1,2-diisoheptadecanoylglycerol -> CMP + 2 H+ + Diisoheptadecanoylphosphatidylserine  (cytosol)

76. isoheptadecanoyl-phosphatidylserine decarboxylase, EC 4.1.1.65
   2 H+ + Diisoheptadecanoylphosphatidylserine -> CO2 + Diisoheptadecanoylphosphatidylethanolamine  (cytosol)

77. isoheptadecanoyl-phosphatidic acid phosphatase, EC 3.1.3.4
   H2O + 1,2-diisoheptadecanoyl-sn-glycerol 3-phosphate -> Phosphate + H+ + 1,2-Diisoheptadecanoyl-sn-glycerol  (cytosol)

78. isoheptadecanoyl-UDP-glucosyltransferase (monoglucosyl)
   UDP-glucose + 1,2-Diisoheptadecanoyl-sn-glycerol -> UDP + Monoglucosyl-1,2 diisoheptadecanoylglycerol  (cytosol)

79. isoheptadecanoyl-UDP-glucosyltransferase (diglucosyl)
   UDP-glucose + Monoglucosyl-1,2 diisoheptadecanoylglycerol -> UDP + Diglucosyl-1,2 diisoheptadecanoylglycerol  (cytosol)

80. isoheptadecanoyl-lipoteichoic acid synthesis (n=24), linked, unsubstituted, EC 2.7.8.12
   24 CDPglycerol + Diglucosyl-1,2 diisoheptadecanoylglycerol <-> 24 CMP + 24 H+ + Isoheptadecanoyllipoteichoic acid (n=24), linked, unsubstituted  (cytosol)
   Genes: 321956_._7_._peg_._398

81. isoheptadecanoyl-lipoteichoic acid synthesis (n=24), linked, glucose substituted, EC 2.4.1.52
   24 UDP-glucose + Isoheptadecanoyllipoteichoic acid (n=24), linked, unsubstituted <-> 24 UDP + Isoheptadecanoyllipoteichoic acid (n=24), linked, glucose substituted  (cytosol)
   Genes: 321956_._7_._peg_._401

82. isoheptadecanoyl-lipoteichoic acid synthesis (n=24), unlinked, D-alanine substituted
   24 ATP + 24 D-Alanine + Isoheptadecanoyllipoteichoic acid (n=24), linked, unsubstituted -> 24 PPi + 24 AMP + 48 H+ + Isoheptadecanoyllipoteichoic acid (n=24), linked, D-alanine substituted  (cytosol)
   Genes: 321956_._7_._peg_._1887

83. isoheptadecanoyl-lipoteichoic acid synthesis (n=24), linked, N-acetylglucosamine substituted, EC 2.7.8.-
   24 UDP-N-acetylglucosamine + Isoheptadecanoyllipoteichoic acid (n=24), linked, unsubstituted -> 24 UDP + Isoheptadecanoyllipoteichoic acid (n=24), linked, N-acetyl-D-glucosamine  (cytosol)

84. anteisoheptadecanoyl-CDPdiacylglycerol-serine O-phosphatidyltransferase, EC 2.7.8.8
   L-Serine + CDP-1,2-dianteisoheptadecanoylglycerol -> CMP + 2 H+ + Dianteisoheptadecanoylphosphatidylserine  (cytosol)

85. anteisoheptadecanoyl-phosphatidylserine decarboxylase, EC 4.1.1.65
   2 H+ + Dianteisoheptadecanoylphosphatidylserine -> CO2 + Dianteisoheptadecanoylphosphatidylethanolamine  (cytosol)

86. anteisoheptadecanoyl-phosphatidic acid phosphatase, EC 3.1.3.4
   H2O + 1,2-dianteisoheptadecanoyl-sn-glycerol 3-phosphate -> Phosphate + H+ + 1,2-Dianteisoheptadecanoyl-sn-glycerol  (cytosol)

87. anteisoheptadecanoyl-UDP-glucosyltransferase (monoglucosyl)
   UDP-glucose + 1,2-Dianteisoheptadecanoyl-sn-glycerol -> UDP + Monoglucosyl-1,2 dianteisoheptadecanoylglycerol  (cytosol)

88. anteisoheptadecanoyl-UDP-glucosyltransferase (diglucosyl)
   UDP-glucose + Monoglucosyl-1,2 dianteisoheptadecanoylglycerol -> UDP + Diglucosyl-1,2 dianteisoheptadecanoylglycerol  (cytosol)

89. anteisoheptadecanoyl-lipoteichoic acid synthesis (n=24), linked, unsubstituted, EC 2.7.8.12
   24 CDPglycerol + Diglucosyl-1,2 dianteisoheptadecanoylglycerol <-> 24 CMP + 24 H+ + Anteisoheptadecanoyllipoteichoic acid (n=24), linked, unsubstituted  (cytosol)
   Genes: 321956_._7_._peg_._398

90. anteisoheptadecanoyl-lipoteichoic acid synthesis (n=24), linked, glucose substituted, EC 2.4.1.52
   24 UDP-glucose + Anteisoheptadecanoyllipoteichoic acid (n=24), linked, unsubstituted <-> 24 UDP + Anteisoheptadecanoyllipoteichoic acid (n=24), linked, glucose substituted  (cytosol)
   Genes: 321956_._7_._peg_._401

91. anteisoheptadecanoyl-lipoteichoic acid synthesis (n=24), unlinked, D-alanine substituted
   24 ATP + 24 D-Alanine + Anteisoheptadecanoyllipoteichoic acid (n=24), linked, unsubstituted -> 24 PPi + 24 AMP + 48 H+ + Anteisoheptadecanoyllipoteichoic acid (n=24), linked, D-alanine substituted  (cytosol)
   Genes: 321956_._7_._peg_._1887

92. anteisoheptadecanoyl-lipoteichoic acid synthesis (n=24), linked, N-acetylglucosamine substituted, EC 2.7.8.-
   24 UDP-N-acetylglucosamine + Anteisoheptadecanoyllipoteichoic acid (n=24), linked, unsubstituted -> 24 UDP + Anteisoheptadecanoyllipoteichoic acid (n=24), linked, N-acetyl-D-glucosamine  (cytosol)

93. 12-methyl-tetra-decanoyl-ACP:[acyl-carrier-protein] transferase, EC 2.3.1.0
   CoA + 2 H+ + 12-methyl-tetra-decanoyl-ACP <-> fa4coa + ACP  (cytosol)
   Genes: 321956_._7_._peg_._813

94. 12-methyl-tridecanoyl-ACP:[acyl-carrier-protein] transferase, EC 2.3.1.0
   CoA + 2 H+ + 12-methyl-tridecanoyl-ACP <-> fa1coa + ACP  (cytosol)
   Genes: 321956_._7_._peg_._813

95. 15-methyl-hexa-decanoyl-ACP:[acyl-carrier-protein] transferase, EC 2.3.1.0
   CoA + 2 H+ + 15-methyl-hexa-decanoyl-ACP <-> fa11coa + ACP  (cytosol)
   Genes: 321956_._7_._peg_._813

96. 14-methyl-pentadecanoyl-ACP:[acyl-carrier-protein] transferase, EC 2.3.1.0
   CoA + 2 H+ + 14-methyl-pentadecanoyl-ACP <-> fa6coa + ACP  (cytosol)
   Genes: 321956_._7_._peg_._813

97. 3-methylbutanoyl-CoA:[acyl-carrier-protein] transferase, EC 2.3.1.0
   Isovaleryl-CoA + ACP <-> CoA + H+ + isovaleryl-ACP  (cytosol)
   Genes: 321956_._7_._peg_._813

98. 3-methylbutanoyl-ACP:malonyl-[acyl-carrier-protein] C-acyltransferase (decarboxylating), EC 2.3.1.0
   Malonyl-acyl-carrierprotein- + isovaleryl-ACP -> CO2 + ACP + 5-methyl-3-oxo-hexanoyl-ACP  (cytosol)
   Genes: 321956_._7_._peg_._811 and 321956_._7_._peg_._815

99. 5-methyl-3-oxo-hexanoyl-ACP:NADP+ oxidoreductase, EC 1.1.1.0
   NADPH + H+ + 5-methyl-3-oxo-hexanoyl-ACP -> NADP + 5-methyl-3-hydroxy-hexanoyl-ACP  (cytosol)

100. 5-methyl-3-hydroxy-hexanoyl-ACP hydro-lyase, EC 4.2.1.0
   5-methyl-3-hydroxy-hexanoyl-ACP -> H2O + 5-methyl-trans-hex-2-enoyl-ACP  (cytosol)

101. 5-methyl-trans-hex-2-enoyl-ACP:NAD+ oxidoreductase (A-specific), EC 1.3.1.0
   NADH + H+ + 5-methyl-trans-hex-2-enoyl-ACP -> NAD + 5-methyl-hexanoyl-ACP  (cytosol)
   Genes: 321956_._7_._peg_._821

102. 5-methyl-hexanoyl-ACP:malonyl-[acyl-carrier-protein] C-acyltransferase (decarboxylating), EC 2.3.1.0
   Malonyl-acyl-carrierprotein- + 5-methyl-hexanoyl-ACP -> CO2 + ACP + 7-methyl-3-oxo-octanoyl-ACP  (cytosol)
   Genes: 321956_._7_._peg_._811 and 321956_._7_._peg_._815

103. 7-methyl-3-oxo-octanoyl-ACP:NADP+ oxidoreductase, EC 1.1.1.0
   NADPH + H+ + 7-methyl-3-oxo-octanoyl-ACP -> NADP + 7-methyl-3-hydroxy-octanoyl-ACP  (cytosol)

104. 7-methyl-3-hydroxy-octanoyl-ACP hydro-lyase, EC 4.2.1.0
   7-methyl-3-hydroxy-octanoyl-ACP -> H2O + 7-methyl-trans-oct-2-enoyl-ACP  (cytosol)

105. 7-methyl-trans-oct-2-enoyl-ACP:NAD+ oxidoreductase (A-specific), EC 1.3.1.0
   NADH + H+ + 7-methyl-trans-oct-2-enoyl-ACP -> NAD + 7-methyl-octanoyl-ACP  (cytosol)
   Genes: 321956_._7_._peg_._821

106. 7-methyl-octanoyl-ACP:malonyl-[acyl-carrier-protein] C-acyltransferase (decarboxylating), EC 2.3.1.0
   Malonyl-acyl-carrierprotein- + 7-methyl-octanoyl-ACP -> CO2 + ACP + 9-methyl-3-oxo-decanoyl-ACP  (cytosol)
   Genes: 321956_._7_._peg_._811 and 321956_._7_._peg_._815

107. 9-methyl-3-oxo-decanoyl-ACP:NADP+ oxidoreductase, EC 1.1.1.0
   NADPH + H+ + 9-methyl-3-oxo-decanoyl-ACP -> NADP + 9-methyl-3-hydroxy-decanoyl-ACP  (cytosol)

108. 9-methyl-3-hydroxy-decanoyl-ACP hydro-lyase, EC 4.2.1.0
   9-methyl-3-hydroxy-decanoyl-ACP -> H2O + 9-methyl-trans-dec-2-enoyl-ACP  (cytosol)

109. 9-methyl-trans-dec-2-enoyl-ACP:NAD+ oxidoreductase (A-specific), EC 1.3.1.0
   NADH + H+ + 9-methyl-trans-dec-2-enoyl-ACP -> NAD + 9-methyl-decanoyl-ACP  (cytosol)
   Genes: 321956_._7_._peg_._821

110. 9-methyl-decanoyl-ACP:malonyl-[acyl-carrier-protein] C-acyltransferase (decarboxylating), EC 2.3.1.0
   Malonyl-acyl-carrierprotein- + 9-methyl-decanoyl-ACP -> CO2 + ACP + 11-methyl-3-oxo-dodecanoyl-ACP  (cytosol)
   Genes: 321956_._7_._peg_._811 and 321956_._7_._peg_._815

111. 11-methyl-3-oxo-dodecanoyl-ACP:NADP+ oxidoreductase, EC 1.1.1.0
   NADPH + H+ + 11-methyl-3-oxo-dodecanoyl-ACP -> NADP + 11-methyl-3-hydroxy-dodecanoyl-ACP  (cytosol)

112. 11-methyl-3-hydroxy-dodecanoyl-ACP hydro-lyase, EC 4.2.1.0
   11-methyl-3-hydroxy-dodecanoyl-ACP -> H2O + 11-methyl-trans-dodec-2-enoyl-ACP  (cytosol)

113. 11-methyl-trans-dodec-2-enoyl-ACP:NAD+ oxidoreductase (A-specific), EC 1.3.1.0
   NADH + H+ + 11-methyl-trans-dodec-2-enoyl-ACP -> NAD + 11-methyl-dodecanoyl-ACP  (cytosol)
   Genes: 321956_._7_._peg_._821

114. 11-methyl-dodecanoyl-ACP:malonyl-[acyl-carrier-protein] C-acyltransferase (decarboxylating), EC 2.3.1.0
   Malonyl-acyl-carrierprotein- + 11-methyl-dodecanoyl-ACP -> CO2 + ACP + 13-methyl-3-oxo-tetra-decanoyl-ACP  (cytosol)
   Genes: 321956_._7_._peg_._811 and 321956_._7_._peg_._815

115. 13-methyl-3-oxo-tetra-decanoyl-ACP:NADP+ oxidoreductase, EC 1.1.1.0
   NADPH + H+ + 13-methyl-3-oxo-tetra-decanoyl-ACP -> NADP + 13-methyl-3-hydroxy-tetra-decanoyl-ACP  (cytosol)

116. 13-methyl-3-hydroxy-tetra-decanoyl-ACP hydro-lyase, EC 4.2.1.0
   13-methyl-3-hydroxy-tetra-decanoyl-ACP -> H2O + 13-methyl-trans-tetra-dec-2-enoyl-ACP  (cytosol)

117. 13-methyl-trans-tetra-dec-2-enoyl-ACP:NAD+ oxidoreductase (A-specific), EC 1.3.1.0
   NADH + H+ + 13-methyl-trans-tetra-dec-2-enoyl-ACP -> NAD + 13-methyl-tetra-decanoyl-ACP  (cytosol)
   Genes: 321956_._7_._peg_._821

118. 13-methyl-tetra-decanoyl-ACP:malonyl-[acyl-carrier-protein] C-acyltransferase (decarboxylating), EC 2.3.1.0
   Malonyl-acyl-carrierprotein- + 13-methyl-tetra-decanoyl-ACP -> CO2 + ACP + 15-methyl-3-oxo-hexa-decanoyl-ACP  (cytosol)
   Genes: 321956_._7_._peg_._811 and 321956_._7_._peg_._815

119. 15-methyl-3-oxo-hexa-decanoyl-ACP:NADP+ oxidoreductase, EC 1.1.1.0
   NADPH + H+ + 15-methyl-3-oxo-hexa-decanoyl-ACP -> NADP + 15-methyl-3-hydroxy-hexa-decanoyl-ACP  (cytosol)

120. 15-methyl-3-hydroxy-hexa-decanoyl-ACP hydro-lyase, EC 4.2.1.0
   15-methyl-3-hydroxy-hexa-decanoyl-ACP -> H2O + 15-methyl-trans-hexa-dec-2-enoyl-ACP  (cytosol)

121. 15-methyl-trans-hexa-dec-2-enoyl-ACP:NAD+ oxidoreductase (A-specific), EC 1.3.1.0
   NADH + H+ + 15-methyl-trans-hexa-dec-2-enoyl-ACP -> NAD + 15-methyl-hexa-decanoyl-ACP  (cytosol)
   Genes: 321956_._7_._peg_._821

122. 4-methyl-3-oxo-hexanoyl-ACP:NADP+ oxidoreductase, EC 1.1.1.0
   NADPH + H+ + 4-methyl-3-oxo-hexanoyl-ACP -> NADP + 4-methyl-3-hydroxy-hexanoyl-ACP  (cytosol)

123. 4-methyl-3-hydroxy-hexanoyl-ACP hydro-lyase, EC 4.2.1.0
   4-methyl-3-hydroxy-hexanoyl-ACP -> H2O + 4-methyl-trans-hex-2-enoyl-ACP  (cytosol)

124. 4-methyl-trans-hex-2-enoyl-ACP:NAD+ oxidoreductase (A-specific), EC 1.3.1.0
   NADH + H+ + 4-methyl-trans-hex-2-enoyl-ACP -> NAD + 4-methyl-hexanoyl-ACP  (cytosol)
   Genes: 321956_._7_._peg_._821

125. 4-methyl-hexanoyl-ACP:malonyl-[acyl-carrier-protein] C-acyltransferase (decarboxylating), EC 2.3.1.0
   Malonyl-acyl-carrierprotein- + 4-methyl-hexanoyl-ACP -> CO2 + ACP + 6-methyl-3-oxo-octanoyl-ACP  (cytosol)
   Genes: 321956_._7_._peg_._811 and 321956_._7_._peg_._815

126. 6-methyl-3-oxo-octanoyl-ACP:NADP+ oxidoreductase, EC 1.1.1.0
   NADPH + H+ + 6-methyl-3-oxo-octanoyl-ACP -> NADP + 6-methyl-3-hydroxy-octanoyl-ACP  (cytosol)

127. 6-methyl-3-hydroxy-octanoyl-ACP hydro-lyase, EC 4.2.1.0
   6-methyl-3-hydroxy-octanoyl-ACP -> H2O + 6-methyl-trans-oct-2-enoyl-ACP  (cytosol)

128. 6-methyl-trans-oct-2-enoyl-ACP:NAD+ oxidoreductase (A-specific), EC 1.3.1.0
   NADH + H+ + 6-methyl-trans-oct-2-enoyl-ACP -> NAD + 6-methyl-octanoyl-ACP  (cytosol)
   Genes: 321956_._7_._peg_._821

129. 6-methyl-octanoyl-ACP:malonyl-[acyl-carrier-protein] C-acyltransferase (decarboxylating), EC 2.3.1.0
   Malonyl-acyl-carrierprotein- + 6-methyl-octanoyl-ACP -> CO2 + ACP + 8-methyl-3-oxo-decanoyl-ACP  (cytosol)
   Genes: 321956_._7_._peg_._811 and 321956_._7_._peg_._815